AGORA2 Staphylococcus aureus subsp aureus CIG290: Methionine and cysteine metabolism
Organism: Staphylococcus aureus subsp aureus CIG290
19 reactions and 21 genes.

1. Methyltransferase, EC 2.1.1.-
   5 Methyltetrahydropteroyltri L glutamate + S-Adenosyl-L-homocysteine + H+ ⇌ S-Adenosyl-L-methionine + Tetrahydropteroyltri L glutamate  (cytosol)
   Genes: DH59_RS09130

2. S-adenosylhomocysteine nucleosidase reversible, EC 3.2.2.9
   S-Adenosyl-L-homocysteine + H2O ⇌ Adenine + S-Ribosyl-L-homocysteine  (cytosol)
   Genes: DH59_RS15025 and DH59_RS15025

3. S-ribosylhomocysteine cleavage enzyme, EC 4.4.1.21
   S-Ribosyl-L-homocysteine → 4,5-dihydroxy-2,3-pentanedione + L-homocysteine  (cytosol)
   Genes: DH59_RS17605

4. Cystathionine Beta-Synthase, EC 4.2.1.22
   L-homocysteine + L-serine → L-cystathionine + H2O  (cytosol)
   Genes: 931451.3.1032_8.peg or 931451.3.1088_5.peg

5. Cystathionine G-Lyase, EC 4.4.1.1
   L-cystathionine + H2O → 2-Oxobutanoate + L-cysteine + Ammonium  (cytosol)
   Genes: DH59_RS09505

6. O-succinylhomoserine lyase (elimination), reversible, EC 4.2.99.9
   H2O + O-Succinyl-L-homoserine ⇌ 2-Oxobutanoate + H+ + Ammonium + Succinate  (cytosol)
   Genes: DH59_RS09145

7. O-succinylhomoserine lyase reversible, EC 4.2.99.9
   L-cysteine + O-Succinyl-L-homoserine ⇌ L-cystathionine + H+ + Succinate  (cytosol)
   Genes: DH59_RS09145

8. cystathionine b-lyase, EC 4.4.1.8
   L-cystathionine + H2O → L-homocysteine + Ammonium + Pyruvate  (cytosol)
   Genes: 931451.3.948_18.peg

9. Methionine Synthase, EC 2.1.1.13
   5-Methyltetrahydrofolate + L-homocysteine → H+ + L-methionine + 5,6,7,8-Tetrahydrofolate  (cytosol)

10. Methionine Adenosyltransferase, EC 2.5.1.6
   ATP + H2O + L-methionine → S-Adenosyl-L-methionine + phosphate + Diphosphate  (cytosol)
   Genes: DH59_RS15875

11. L-methionine-S-oxide reductase, reversible, EC 1.8.4.13, 1.8.4.14
   L-Methionine Sulfoxide + Reduced thioredoxin ⇌ H2O + L-methionine + Oxidized thioredoxin  (cytosol)
   Genes: DH59_RS07230 or DH59_RS13960

12. cysteine synthase (Thiosulfate), EC 2.5.1.47
   O-Acetyl-L-serine + Reduced thioredoxin + thiosulfate(2-) ⇌ Acetate + L-cysteine + H+ + Sulfite + Oxidized thioredoxin  (cytosol)
   Genes: DH59_RS07815 or DH59_RS09795

13. Cysteine Desulfhydrase, EC 4.4.1.1
   L-cysteine + H2O → Hydrogen sulfide + Ammonium + Pyruvate  (cytosol)
   Genes: DH59_RS09505 or DH59_RS09140

14. cysteine synthase, EC 2.5.1.47
   O-Acetyl-L-serine + Hydrogen sulfide → Acetate + L-cysteine + H+  (cytosol)
   Genes: 931451.3.1032_8.peg or 931451.3.1088_5.peg

15. O-Acetyl-L-homoserine succinate-lyase (adding cysteine), EC 2.5.1.48
   O-Acetyl-L-homoserine + L-cysteine → Acetate + L-cystathionine + H+  (cytosol)
   Genes: 931451.3.949.peg

16. 5 methyltetrahydropteroyltriglutamate homocysteine S methyltransferase, EC 2.1.1.14
   5 Methyltetrahydropteroyltri L glutamate + L-homocysteine → L-methionine + Tetrahydropteroyltri L glutamate  (cytosol)
   Genes: 931451.3.946_18.peg

17. homoserine O-trans-acetylase, EC 2.3.1.31
   Acetyl-CoA + L-homoserine ⇌ O-Acetyl-L-homoserine + CoA  (cytosol)
   Genes: 931451.3.607.peg

18. Serine acetyltransferase (EC 2.3.1.30)
   Acetyl-CoA + L-serine → O-Acetyl-L-serine + CoA  (cytosol)
   Genes: 931451.3.1104_1.peg or 931451.3.1920_3.peg

19. L-Serine Ammonia-Lyase Ec:4.3.1.17
   L-serine → Ammonium + Pyruvate  (cytosol)
   Genes: DH59_RS06615 and DH59_RS06620